L-proline biosynthesis I in an organism or community that the file does not name
Subsystem of filtered-Reactions.tbl (DriesClose/Validation-PaRMMoSaHN), a genome-scale metabolic model of an organism or community that the file does not name. It holds 3 reactions and 2 genes.

reaction | equation | compartment | EC | gene rule | PMID
ATP:L-glutamate 5-phosphotransferase | ATP + L-Glutamate <=> ADP + L-Glutamyl 5-phosphate | cytosol | 2.7.2.11 | HFBJIN_00170 | -
L-glutamate-5-semialdehyde:NADP+ 5-oxidoreductase (phosphorylating) | H+ + NADPH + L-Glutamyl 5-phosphate => Phosphate + NADP + L-Glutamate5-semialdehyde | cytosol | 1.2.1.41 | HFBJIN_00175 | -
(S)-4-Amino-5-oxopentanoate:NADP+ 5-oxidoreductase | NADPH + L-Glutamyl 1-phosphate => Phosphate + NADP + L-Glutamate1-semialdehyde | cytosol | 1.2.1.41 | HFBJIN_00175 | -